One subsystem of AGORA 1.03 Oceanobacillus picturae strain S1, a genome-scale metabolic model of Oceanobacillus picturae strain S1: 14 reactions and 13 genes.

- ATP + NAD+ => ADP + H+ + NADP+ in the cytosol. NAD Kinase (EC 2.7.1.23), encoded by g.242144.CDS.1912 or g.242144.CDS.252.
- dTTP + NAD+ => dTDP + H+ + NADP+ in the cytosol. NAD kinase (dTTP) (EC 2.7.1.23), encoded by g.242144.CDS.1912 or g.242144.CDS.252.
- ATP + H+ + NMN => NAD+ + Diphosphate in the cytosol. nicotinamide-nucleotide adenylyltransferase (EC 2.7.7.1, 2.7.7.18), encoded by g.242144.CDS.730.
- ADP + H+ + NMN => ATP + N-Ribosylnicotinamide in the cytosol. NMN phosphatase, encoded by g.242144.CDS.314.
- phosphate + N-Ribosylnicotinamide <=> H+ + Nicotinamide + alpha-D-Ribose 1-phosphate in the cytosol. Purine-Nucleoside Phosphorylase (EC 2.4.2, 2.4.2.1), encoded by g.242144.CDS.1119 or g.242144.CDS.1997 or g.242144.CDS.290.
- H2O + Nicotinamide => Nicotinate + Ammonium in the cytosol. nicotinamidase (EC 3.5.1.19), encoded by g.242144.CDS.3513 or g.242144.CDS.2824.
- H+ + Nicotinate + 5-Phospho-alpha-D-ribose 1-diphosphate => Nicotinate D-ribonucleotide + Diphosphate in the cytosol. NAPRTase (EC 2.4.2.11), encoded by g.242144.CDS.867.
- ATP + H+ + Nicotinate D-ribonucleotide => Deamino-NAD+ + Diphosphate in the cytosol. Nicotinate-Nucleotide Adenylyltransferase (EC 2.7.7.1, 2.7.7.18), encoded by g.242144.CDS.730 or g.242144.CDS.730.
- ATP + Deamino-NAD+ + Ammonium => AMP + H+ + NAD+ + Diphosphate in the cytosol. NAD synthase (nh3) (EC 6.3.1.5, 6.3.5.1), encoded by g.242144.CDS.523.
- ATP + Deamino-NAD+ + L-glutamine + H2O => AMP + L-glutamate(1-) + H+ + NAD+ + Diphosphate in the cytosol. NAD Synthase (Glutamine-Hydrolysing) (EC 6.3.5.1), no gene assigned.
- 5,6-Dimethylbenzimidazole + Nicotinate D-ribonucleotide => N1-(5-Phospho-alpha-D-ribosyl)-5,6-dimethylbenzimidazole + H+ + Nicotinate in the cytosol. Nicotinate-nucleotide dimethylbenzimidazole phosphoribosyltransferase (EC 2.4.2.21), encoded by unknown gene.
- H+ + Nicotinate + alpha-D-Ribose 1-phosphate <=> Nicotinate D-ribonucleoside + phosphate in the cytosol. nucleotide phosphatase (EC 2.4.2.1), encoded by g.242144.CDS.1119 or g.242144.CDS.1997 or g.242144.CDS.290.
- H2O + Nicotinate D-ribonucleotide => Nicotinate D-ribonucleoside + phosphate in the cytosol. Nicotinate D-Ribonucleotide Phosphohydrolase (EC 3.1.3.-, 3.1.3.5), encoded by g.242144.CDS.2945.
- 2 H+ + 5-Phospho-alpha-D-ribose 1-diphosphate + quinolinate(2-) => CO2 + Nicotinate D-ribonucleotide + Diphosphate in the cytosol. Nicotinate-Nucleotide Diphosphorylase (Carboxylating) (EC 2.4.2.19), encoded by g.242144.CDS.1750.

Genes: g.242144.CDS.1912, g.242144.CDS.252, g.242144.CDS.523, g.242144.CDS.867, g.242144.CDS.730, g.242144.CDS.314, g.242144.CDS.3513, g.242144.CDS.2824, g.242144.CDS.1750, g.242144.CDS.1119, g.242144.CDS.1997, g.242144.CDS.290, g.242144.CDS.2945

Subsystem: NAD metabolism